Cysteine and methionine metabolism in an organism or community that the file does not name
Subsystem of KEGGMatrix (TheMEMOLab/SalmonMicrobialGenomeAtlas_SMGA), a genome-scale metabolic model of an organism or community that the file does not name. It holds 72 reactions.
The model file names no subsystems; reactions are grouped by the subsystem or pathway that their identifiers have in BiGG, VMH, KEGG or MetaCyc, so a group may be only a fragment of its pathway.

1. ATP:L-methione S-adenosyltransferase (R00177)
   Phosphate + Diphosphate + amet ⇌ H2O + ATP C10H12N5O13P3 + L-Methionine  (cytosol)

2. L-Methionine:oxygen oxidoreductase (deaminating) (R00648)
   H2O + O2 + L-Methionine ⇌ NH3 + h2o2 + 4-methylthio 2-oxobutyrate  (cytosol)

3. 1,2-dihydroxy-5-(methylthio)pent-1-en-3-one:oxygen oxidoreductase (R07364)
   O2 + 1,2-dihydroxy-3-keto-5-methylthiopentene ⇌ for + 4-methylthio 2-oxobutyrate  (cytosol)

4. 2-keto-4-methylthiobutyrate transamination (R07396)
   glu-L + 4-methylthio 2-oxobutyrate ⇌ akg + L-Methionine  (cytosol)

5. S-Adenosyl-L-methionine:L-homocysteine S-methyltransferase (R00650)
   amet + Homocysteine ⇌ L-Methionine + S-Adenosyl-L-homocysteine  (cytosol)

6. N-Formyl-L-methionine amidohydrolase (R00653)
   H2O + N-Formyl-L-methionine ⇌ for + L-Methionine  (cytosol)

7. L-Methionine methanethiol-lyase (deaminating) (R00654)
   H2O + L-Methionine ⇌ NH3 + ch4s + 2-Oxobutanoate  (cytosol)

8. O-Succinyl-L-homoserine succinate-lyase (adding cysteine) (R00999)
   H2O + O-Succinyl-L-homoserine ⇌ NH3 + succ + 2-Oxobutanoate  (cytosol)

9. O-Succinyl-L-homoserine succinate-lyase (adding cysteine) (R01288)
   h2s + O-Succinyl-L-homoserine ⇌ Homocysteine + succ  (cytosol)

10. S-Adenosyl-L-homocysteine hydrolase (R00192)
   H2O + S-Adenosyl-L-homocysteine ⇌ adn + Homocysteine  (cytosol)

11. 5-Methyltetrahydrofolate:L-homocysteine S-methyltransferase (R00946)
   Homocysteine + 5-Methyltetrahydrofolate ⇌ L-Methionine + thf  (cytosol)

12. rxn05885 (R00657)
   H2O + Aminoacyl-L-methionine ⇌ L-Methionine  (cytosol)

13. L-methionine:oxidized-thioredoxin S-oxidoreductase (R02025)
   H2O + L-Methionine + Oxidized thioredoxin ⇌ Reduced thioredoxin + metsox-S-L  (cytosol)

14. O-Acetyl-L-homoserine acetate-lyase (adding methanethiol) (R02026)
   H+ + H2S2O3 + O-Acetyl-L-homoserine + Reduced thioredoxin ⇌ Homocysteine + ac + so3 + Oxidized thioredoxin  (cytosol)

15. Beta-cystathionase (R01286)
   H2O + (2R)-2-azaniumyl-4-{[(2R)-2-azaniumyl-2-carboxylatoethyl]sulfanyl}butanoate ⇌ NH3 + pyr + Homocysteine  (cytosol)

16. O-Acetyl-L-homoserine acetate-lyase (adding methanethiol) (R01287)
   O-Acetyl-L-homoserine + h2s ⇌ Homocysteine + ac  (cytosol)

17. S-(5-deoxy-D-ribos-5-yl)-L-homocysteine homocysteine-lyase[(4S)-4,5-dihydroxypentan-2,3-dione-forming] (R01291)
   S-Ribosyl-L-homocysteine ⇌ Homocysteine + 4,5-dihydroxy-2,3-pentanedione  (cytosol)

18. Glutathione:homocystine oxidoreductase (R01292)
   2 Reduced glutathione + Homocystine ⇌ Oxidized glutathione + 2 Homocysteine  (cytosol)

19. 5-Methyltetrahydropteroyltri-L-glutamate:L-homocysteine (R04405)
   Homocysteine + 5-Methyltetrahydropteroyltri-L-glutamate ⇌ L-Methionine + Tetrahydropteroyltri-L-glutamate  (cytosol)

20. Glutathione:homocystine oxidoreductase (R01110)
   2 Reduced glutathione + Homocystine ⇌ Oxidized glutathione + 2 2-Amino-4-mercaptobutyric acid  (cytosol)

21. Glutathione:cystine oxidoreductase (R01113)
   2 Reduced glutathione + Lcystin ⇌ Oxidized glutathione + 2 L-Cysteine  (cytosol)

22. L-Cysteine L-homocysteine-lyase (deaminating) (R00782)
   H2O + L-Cysteine ⇌ NH3 + pyr + h2s  (cytosol)

23. O3-Acetyl-L-serine acetate-lyase (adding hydrogen sulfide) (R00897)
   O-Acetyl-L-serine + h2s ⇌ ac + L-Cysteine  (cytosol)

24. NADH:L-cystine oxidoreductase (R00892)
   NAD+ + 2 L-Cysteine ⇌ H+ + NADH + Lcystin  (cytosol)

25. L-Cystine Lysteine-lyase (deaminating) (R02408)
   H2O + Lcystin ⇌ NH3 + pyr + Thiocysteine  (cytosol)

26. D-Cysteine sulfide-lyase (deaminating) (R01874)
   H2O + cys-D ⇌ NH3 + pyr + h2s  (cytosol)

27. L-Cysteine hydrogen-sulfide-lyase (adding sulfite) (R00901)
   so3 + L-Cysteine ⇌ h2s + L-Cysteate  (cytosol)

28. L-Cysteate:2-oxoglutarate aminotransferase (R02433)
   akg + L-Cysteate ⇌ glu-L + 3-Sulfopyruvate  (cytosol)

29. (R)-2-Hydroxyacid:NAD+ oxidoreductase (R05693)
   NAD+ + Sl L c ⇌ H+ + NADH + 3-Sulfopyruvate  (cytosol)

30. (R)-2-hydroxyacid:NAD+ oxidoreductase (R07136)
   NAD+ + (2R)-3-Sulfolactate ⇌ H+ + NADH + 3-Sulfopyruvate  (cytosol)

31. (R)-2-hydroxyacid:NADP+ oxidoreductase (R07137)
   NADP+ + (2R)-3-Sulfolactate ⇌ H+ + NADPH + 3-Sulfopyruvate  (cytosol)

32. L-Cysteine:2-oxoglutarate aminotransferase (R00895)
   akg + L-Cysteine ⇌ glu-L + Mercaptopyruvate  (cytosol)

33. 3-Sulfino-L-alanine:2-oxoglutarate aminotransferase (R02619)
   akg + 3-Sulfino-L-alanine ⇌ glu-L + 3-Sulfinopyruvate  (cytosol)

34. rxn01905 (R02618)
   H2O + NAD+ + 3-Sulfino-L-alanine ⇌ NH3 + H+ + NADH + 3-Sulfinopyruvate  (cytosol)

35. 3-SULFINYL-PYRUVATE-SPON-RXN (R04861)
   H2O + 3-Sulfinopyruvate ⇌ pyr + so3  (cytosol)

36. 3-Mercaptopyruvate:cyanide sulfurtransferase (R03105)
   so3 + Mercaptopyruvate ⇌ pyr + H2S2O3  (cytosol)

37. O3-Acetyl-L-serine acetate-lyase (adding hydrogen sulfide) (R03132)
   H2S2O3 + O-Acetyl-L-serine ⇌ ac + S-Sulfo-L-cysteine  (cytosol)

38. O-Acetyl-L-homoserine succinate-lyase (adding cysteine) (R03217)
   O-Acetyl-L-homoserine + L-Cysteine ⇌ ac + (2R)-2-azaniumyl-4-{[(2R)-2-azaniumyl-2-carboxylatoethyl]sulfanyl}butanoate  (cytosol)

39. 4-O-succinyl-L-homoserine:L-cysteine S-(3-amino-3-carboxypropyl)transferase (R03260)
   L-Cysteine + O-Succinyl-L-homoserine ⇌ succ + (2R)-2-azaniumyl-4-{[(2R)-2-azaniumyl-2-carboxylatoethyl]sulfanyl}butanoate  (cytosol)

40. Coenzyme A:oxidized-glutathione oxidoreductase (R02409)
   so4 + Lcystin ⇌ L-Cysteine + S-Sulfo-L-cysteine  (cytosol)

41. L-Cysteine:oxygen oxidoreductase (R00893)
   O2 + L-Cysteine ⇌ 3-Sulfino-L-alanine  (cytosol)

42. 3-Sulfino-L-alanine 4-carboxy-lyase (R00863)
   3-Sulfino-L-alanine ⇌ L-Alanine + so2  (cytosol)

43. L-Cysteine:2-oxoglutarate aminotransferase (R00896)
   akg + L-Cysteine ⇌ Mercaptopyruvate + 2-Aminoglutaric acid  (cytosol)

44. 3-Mercaptolactate:NAD+ oxidoreductase (R03104)
   NAD+ + 3-Mercaptolactate ⇌ H+ + NADH + Mercaptopyruvate  (cytosol)

45. NADPH:CoA-glutathione oxidoreductase (R00900)
   Reduced glutathione + NADP+ + L-Cysteine ⇌ NADPH + S-Glutathionyl-L-cysteine  (cytosol)

46. Coenzyme A:oxidized-glutathione oxidoreductase (R04860)
   so4 + S-Glutathionyl-L-cysteine ⇌ Reduced glutathione + S-Sulfo-L-cysteine  (cytosol)

47. L-2-Amino-3-mercaptopropionic acid racemase (R00903)
   L-Cysteine ⇌ cys-D  (cytosol)

48. O-phospho-L-serine:hydrogen-sulfide (R07274)
   phosphoserine + h2s ⇌ Phosphate + L-Cysteine  (cytosol)

49. 3-sulfolactate bisulfite-lyase (R07633)
   3-Sulfolactate ⇌ pyr + Sulfite  (cytosol)

50. L-cysteate bisulfite-lyase (deaminating) (R07634)
   H2O + L-Cysteate ⇌ NH3 + pyr + Sulfite  (cytosol)

51. 3'-Phosphoadenylylsulfate:2-Aminoacrylate sulfotransferase (R08699)
   paps + 2-Aminoacrylate ⇌ pap + L-Cysteate  (cytosol)

52. 1,2-dihydroxy-5-(methylthio)pent-1-en-3-one:oxygen oxidoreductase (R07363)
   O2 + 1,2-dihydroxy-3-keto-5-methylthiopentene ⇌ for + Carbon monoxide + 3-(methylthio)propionate  (cytosol)

53. S-Adenosyl-L-homocysteine homocysteinylribohydrolase (R00194)
   H2O + S-Adenosyl-L-homocysteine ⇌ ade + S-Ribosyl-L-homocysteine  (cytosol)

54. Methylthioadenosine methylthioribohydrolase (R01401)
   H2O + 5mta ⇌ ade + 5mtr  (cytosol)

55. ATP:S5-methyl-5-thio-D-ribose 1-phosphotransferase (R04143)
   ATP C10H12N5O13P3 + 5mtr ⇌ ADP C10H12N5O10P2 + methylthioribose-1-phosphate  (cytosol)

56. 5'-Methylthioadenosine:orthophosphate (R01402)
   Phosphate + 5mta ⇌ ade + methylthioribose-1-phosphate  (cytosol)

57. 5-Methylthio-5-deoxy-D-ribose-1-phosphate ketol-isomerase (R04420)
   methylthioribose-1-phosphate ⇌ methylthioribulose-1-phosphate  (cytosol)

58. S-Methyl-5-thio-D-ribulose-1-phosphate hydro-lyase (R07392)
   methylthioribulose-1-phosphate ⇌ H2O + 2,3-diketo5-methylthio-1-phosphopentane  (cytosol)

59. 2,3-diketo-5-methylthiopentyl-1-phosphate enolase (R07393)
   2,3-diketo5-methylthio-1-phosphopentane ⇌ 2-Hydroxy-3-keto-5-methylthiopentenyl-1-phosphate  (cytosol)

60. 2-hydroxy-3-keto-5-methylthiopentenyl-1-phosphate phophatase (R07394)
   H2O + 2-Hydroxy-3-keto-5-methylthiopentenyl-1-phosphate ⇌ Phosphate + 1,2-dihydroxy-3-keto-5-methylthiopentene  (cytosol)

61. 5-(Methylthio)-2,3-dioxopentyl-phosphate phosphohydrolase (R07395)
   H2O + 2,3-diketo5-methylthio-1-phosphopentane ⇌ Phosphate + 1,2-dihydroxy-3-keto-5-methylthiopentene  (cytosol)

62. S-Adenosyl-L-methionine:DNA (cytosine-5-)-methyltransferase (R04858)
   amet + DNA cytosine ⇌ S-Adenosyl-L-homocysteine + DNA 5-methylcytosine  (cytosol)

63. rxn04551 (R06719)
   amet + Premithramycin A3 ⇌ S-Adenosyl-L-homocysteine + Premithramycin A3  (cytosol)

64. S-Adenosyl-L-methionine carboxy-lyase (R00178)
   H+ + amet ⇌ CO2 + S-Adenosylmethioninamine  (cytosol)

65. S-Adenosylmethioninamine:putrescine 3-aminopropyltransferase (R01920)
   ptrc + S-Adenosylmethioninamine ⇌ 5mta + spmd  (cytosol)

66. S-Adenosyl-L-methionine methylthioadenosine-lyase (R00179)
   amet ⇌ 5mta + 1-Aminocyclopropane-1-carboxylate  (cytosol)

67. S-Adenosylmethioninamine:putrescine 3-aminopropyltransferase (R02869)
   S-Adenosylmethioninamine + spmd ⇌ 5mta + Spermine  (cytosol)

68. 1-aminocyclopropane-1-carboxylate oxygenase (ethylene-forming) (R07214)
   O2 + ascb-L + 1-Aminocyclopropane-1-carboxylate ⇌ 2 H2O + CO2 + Dehydroascorbate + HCN + Ethylene  (cytosol)

69. serine O-acetyltransferase (R00586)
   Acetyl-CoA + L-Serine ⇌ CoA + O-Acetyl-L-serine  (cytosol)

70. L-Serine hydro-lyase (deaminating) (R00590)
   L-Serine ⇌ H2O + 2-Aminoacrylate  (cytosol)

71. Acetyl-CoA:L-homoserine O-acetyltransferase (R01776)
   L-Homoserine + Acetyl-CoA ⇌ CoA + O-Acetyl-L-homoserine  (cytosol)

72. Succinyl-CoA:L-homoserine O-succinyltransferase (R01777)
   L-Homoserine + Succinyl-CoA ⇌ CoA + O-Succinyl-L-homoserine  (cytosol)